One subsystem of Path2Models BMID000000140542, a genome-scale metabolic model of Bacillus atrophaeus (strain 1942): 14 reactions and 17 genes.
The model assigns no subsystems; reactions are grouped by the KEGG pathway of their KEGG reaction, so a group may be only a fragment of its pathway. Arrows are two-way because the pipeline did not curate directions.

1. L-Phenylalanine:2-oxoglutarate aminotransferase, EC 2.6.1.1, 2.6.1.24, 2.6.1.42, 2.6.1.5, 2.6.1.57, 2.6.1.58, 2.6.1.60, 2.6.1.7, 2.6.1.9
   2-oxoglutarate + L-phenylalanine <-> keto-phenylpyruvate + L-glutamate  (intracellular)
   Genes: BATR1942_09180 or BATR1942_09045 or MetaCyc_GHTA_1810_MONOMER

2. D-Phenylalanine:2-oxoglutarate aminotransferase, EC 2.6.1.21
   2-oxoglutarate + D-phenylalanine zwitterion <-> keto-phenylpyruvate + D-glutamate  (intracellular)
   Genes: BATR1942_02460

3. D-phenylalanine:acceptor oxidoreductase (deaminating), EC 1.4.99.1
   H2O + D-phenylalanine zwitterion + an oxidized electron acceptor <-> NH4(+) + keto-phenylpyruvate + AH2  (intracellular)
   Genes: BATR1942_02395 or BATR1942_14245

4. L-phenylalanine:NAD+ oxidoreductase (deaminating), EC 1.4.1.20, 1.4.1.9
   H2O + NAD(+) + L-phenylalanine <-> H(+) + NADH(2-) + NH4(+) + keto-phenylpyruvate  (intracellular)
   Genes: BATR1942_09045 or BATR1942_09180

5. (S)-3-hydroxyacyl-CoA:NAD+ oxidoreductase, EC 1.1.1.157, 1.1.1.35
   H(+) + NADH(2-) + 3-oxoadipyl-CoA(5-) <-> 3-hydroxyadipyl-CoA + NAD(+)  (intracellular)
   Genes: BATR1942_10385 or MetaCyc_GHTA_324_MONOMER or MetaCyc_GHTA_970_MONOMER or MetaCyc_GHTA_2078_MONOMER or MetaCyc_GHTA_2887_MONOMER

6. acetaldehyde:NAD+ oxidoreductase (CoA-acetylating), EC 1.2.1.10
   H(+) + NADH(2-) + acetyl-CoA(4-) <-> CoA + acetaldehyde + NAD(+)  (intracellular)
   Genes: MetaCyc_GHTA_257_MONOMER or MetaCyc_GHTA_1666_MONOMER or MetaCyc_GHTA_3392_MONOMER or MetaCyc_GHTA_3604_MONOMER

7. L-Phenylalanine:oxygen oxidoreductase (deaminating), EC 1.4.3.2
   H2O + dioxygen + L-phenylalanine <-> NH4(+) + keto-phenylpyruvate + hydrogen peroxide  (intracellular)
   Genes: BATR1942_09045 or BATR1942_09180

8. L-phenylalanine:pyruvate aminotransferase, EC 2.6.1.58
   pyruvate + L-phenylalanine <-> keto-phenylpyruvate + L-alanine zwitterion  (intracellular)
   Genes: BATR1942_09045 or BATR1942_09180

9. Succinyl-CoA:acetyl-CoA C-acyltransferase, EC 2.3.1.-, 2.3.1.16, 2.3.1.174
   CoA + 3-oxoadipyl-CoA(5-) <-> acetyl-CoA(4-) + succinyl-CoA(5-)  (intracellular)
   Genes: BATR1942_14335

10. 2-oxepin-2(3H)-ylideneacetyl-CoA hydrolyase, EC 3.7.1.16
   H2O + oxepin-CoA <-> 3-oxo-5,6-dehydrosuberyl-CoA semialdehyde  (intracellular)

11. 3-oxo-5,6-dehydrosuberyl-CoA semialdehyde:NADP+ oxidoreductase, EC 1.17.1.7
   H2O + 3-oxo-5,6-dehydrosuberyl-CoA semialdehyde + NADP(+) <-> 2 H(+) + 3-oxo-5,6-dehydrosuberyl-CoA + NADPH  (intracellular)

12. 2-(1,2-epoxy-1,2-dihydrophenyl)acetyl-CoA isomerase, EC 5.3.3.18
   oxepin-CoA <-> 2-(1,2-epoxy-1,2-dihydrophenyl)acetyl-CoA  (intracellular)
   Genes: MetaCyc_GHTA_1449_MONOMER

13. phenylacetyl-CoA:oxygen oxidoreductase (1,2-epoxidizing), EC 1.14.13.149
   H2O + 2-(1,2-epoxy-1,2-dihydrophenyl)acetyl-CoA + NADP(+) <-> H(+) + dioxygen + phenylacetyl-CoA(4-) + NADPH  (intracellular)

14. Phenylacetate:CoA ligase, EC 6.2.1.-, 6.2.1.30
   diphosphate(3-) + AMP + phenylacetyl-CoA(4-) <-> CoA + ATP + phenylacetate  (intracellular)

Genes: BATR1942_09180, BATR1942_09045, MetaCyc_GHTA_1810_MONOMER, BATR1942_02460, BATR1942_02395, BATR1942_14245, BATR1942_10385, MetaCyc_GHTA_324_MONOMER, MetaCyc_GHTA_970_MONOMER, MetaCyc_GHTA_2078_MONOMER, MetaCyc_GHTA_2887_MONOMER, BATR1942_14335, MetaCyc_GHTA_257_MONOMER, MetaCyc_GHTA_1666_MONOMER, MetaCyc_GHTA_3392_MONOMER, MetaCyc_GHTA_3604_MONOMER, MetaCyc_GHTA_1449_MONOMER

Subsystem: Phenylalanine metabolism